Glycerophospholipid metabolism in Mycoplasma gallisepticum VA94_7994-1-7P
Subsystem of Path2Models BMID000000142137, a genome-scale metabolic model of Mycoplasma gallisepticum VA94_7994-1-7P. It holds 7 reactions and 7 genes.
The model assigns no subsystems; reactions are grouped by the KEGG pathway of their KEGG reaction, so a group may be only a fragment of its pathway. Arrows are two-way because the pipeline did not curate directions.

1. CDP-diacylglycerol:sn-glycerol-3-phosphate 3-phosphatidyltransferase (MNXR1099_i), EC 2.7.8.5
   H(+) + CMP + 3-(3-sn-phosphatidyl)-sn-glycerol 1-phosphate <-> a CDP-diacylglycerol + sn-glycerol 3-phosphate(2-)  (intracellular)
   Genes: HFMG94VAA_2099

2. CTP:phosphatidate cytidyltransferase (MNXR5890_i), EC 2.7.7.41
   H(+) + diphosphate(3-) + a CDP-diacylglycerol <-> H(+) + a 1,2-diacylglycerol-3-phosphate + CTP(3-)  (intracellular)
   Genes: HFMG94VAA_0656

3. acyl-CoA:1-acyl-sn-glycerol-3-phosphate 2-O-acyltransferase (MNXR7806_i), EC 2.3.1.51
   a 1,2-diacylglycerol-3-phosphate + CoA <-> 1-acyl-sn-glycerol 3-phosphate + acyl-CoA  (intracellular)
   Genes: HFMG94VAA_3119

4. acyl-CoA:sn-glycerol-3-phosphate 1-O-acyltransferase (MNXR6027_i), EC 2.3.1.15
   CoA + 1-acyl-sn-glycerol 3-phosphate <-> acyl-CoA + sn-glycerol 3-phosphate(2-)  (intracellular)
   Genes: HFMG94VAA_2997 or HFMG94VAA_3769

5. sn-Glycerol-3-phosphate:NAD+ 2-oxidoreductase (MNXR2438_i), EC 1.1.1.261, 1.1.1.8, 1.1.1.94
   H(+) + NADH(2-) + glycerone phosphate <-> sn-glycerol 3-phosphate(2-) + NAD(+)  (intracellular)
   Genes: HFMG94VAA_2245

6. sn-Glycerol-3-phosphate:NADP+ 2-oxidoreductase (MNXR2439_i), EC 1.1.1.261, 1.1.1.94
   H(+) + NADPH + glycerone phosphate <-> NADP(+) + sn-glycerol 3-phosphate(2-)  (intracellular)
   Genes: HFMG94VAA_2245

7. sn-Glycerol-3-phosphate:(acceptor) 2-oxidoreductase (MNXR55514_i), EC 1.1.5.3, 1.1.99.5
   H(+) + sn-glycerol 3-phosphate(2-) + FAD <-> H(+) + FADH2 + glycerone phosphate  (intracellular)
   Genes: HFMG94VAA_0098

Genes: HFMG94VAA_3119, HFMG94VAA_2997, HFMG94VAA_3769, HFMG94VAA_2245, HFMG94VAA_0098, HFMG94VAA_0656, HFMG94VAA_2099